AGORA2 Escherichia coli H494: Naphthalene degradation
Organism: Escherichia coli H494
5 reactions and 3 genes.

- 4-Hydroxymethylsalicylate + 2 H+ + NADH + O2 -> 4-Hydroxymethylcatechol + CO2 + H2O + NAD+ in the cytosol. salicylate,NADH:oxygen oxidoreductase (EC 1.14.13.1), encoded by WP_000170145.1.
- 2 H+ + m-Cresotic acid + NADH + O2 -> 4-Methylcatechol + CO2 + H2O + NAD+ in the cytosol. salicylate,NADH:oxygen oxidoreductase (EC 1.14.13.1), encoded by WP_000170145.1.
- 2-Methylnaphthalene + Fumarate -> Naphthyl-2-methyl-succinic acid in the cytosol. Spore photoproduct lyase (EC 4.1.99.-), encoded by WP_001076997.1.
- Naphthyl-2-methyl-succinic acid + Succinyl-CoA <-> Naphthyl-2-methyl-succinyl-CoA + Succinate in the cytosol. Acetyl-CoA:acetoacetyl-CoA transferase, alpha subunit (EC 2.8.3.8) (EC 2.8.3.-), encoded by ESQG_RS19315 and ESQG_RS19315.
- 3-Methylsalicylate + 2 H+ + NADH + O2 -> 3-Methylcatechol + CO2 + H2O + NAD+ in the cytosol. salicylate,NADH:oxygen oxidoreductase (EC 1.14.13.1), encoded by WP_000170145.1.